Path2Models BMID000000141351: Phenylpropanoid biosynthesis
Organism: Aspergillus niger (strain CBS 513.88 / FGSC A1513)
4 reactions and 9 genes.
The model assigns no subsystems; reactions are grouped by the KEGG pathway of their KEGG reaction, so a group may be only a fragment of its pathway. Arrows are two-way because the pipeline did not curate directions.

1. Donor:hydrogen-peroxide oxidoreductase (MNXR15520_i), EC 1.11.1.21, 1.11.1.7
   4-hydroxycinnamyl alcohol <-> p-hydroxyphenyl lignin  (intracellular)
   Genes: ANI_1_228014

2. Donor:hydrogen-peroxide oxidoreductase (MNXR15083_i), EC 1.11.1.21, 1.11.1.7
   coniferol <-> guaiacyl lignin  (intracellular)
   Genes: ANI_1_228014

3. Donor:hydrogen-peroxide oxidoreductase (MNXR35951_i), EC 1.11.1.21, 1.11.1.7
   sinapyl alcohol <-> syringal lignin  (intracellular)
   Genes: ANI_1_228014

4. beta-D-Glucosyl-2-coumarinate glucohydrolase (MNXR942_i), EC 3.2.1.21
   H2O + cis-beta-D-glucosyl-2-hydroxycinnamate <-> cis-2-coumarate + D-glucopyranose  (intracellular)
   Genes: ANI_1_1224134 or ANI_1_1420034 or ANI_1_1526134 or ANI_1_24094 or ANI_1_380154 or ANI_1_444034 or ANI_1_456164 or ANI_1_56154

Genes: ANI_1_228014, ANI_1_1224134, ANI_1_1420034, ANI_1_1526134, ANI_1_24094, ANI_1_380154, ANI_1_444034, ANI_1_456164, ANI_1_56154